S1SBMLmodel (MolecularBioinformatics/NAD-GSMM): Boundary conditions - alternative fuels
Organism: Homo sapiens
5 reactions.

1. BUTt2r Butyrate transport via proton symport, reversible (BUTt2r)
   ⇌ Butanoic acid + H  (unknownCompartment1)

Boundary reactions, unknownCompartment1, closed by default: Ethanol; Creatine; Phosphocreatine.

Boundary reactions, unknownCompartment1, both ways: Glycerol.